iCN718 strain model 980514.3: FUM transport
Organism: Acinetobacter baumannii strain 980514.3
3 reactions and 3 genes.

1. Fumarate reversible transport via symport
   Fumarate [extracellular space] + H+ [extracellular space] => Fumarate [cytosol] + H+ [cytosol]
   Genes: ABAYE2858

2. Fumarate transport via proton symport (2 H)
   Fumarate [extracellular space] + 2 H+ [extracellular space] => Fumarate [cytosol] + 2 H+ [cytosol]
   Genes: ABAYE1360 or ABAYE1202

3. Succinate:fumarate antiporter
   Fumarate [extracellular space] + Succinate [cytosol] => Fumarate [cytosol] + Succinate [extracellular space]